Metabolic pathways - Chlamydia trachomatis L2b/UCH-2 (part 2 of 3)
KEGG pathway ctru01100
Organism: Chlamydia trachomatis L2b/UCH-2 (Prokaryotes > Bacteria > Chlamydiota > Chlamydia)
Genes are placed on KEGG's reference pathway by orthology. The organism may not use every step.

Reductive pentose phosphate cycle (Calvin cycle) (module M00165, partly present):
8. D-Erythrose 4-phosphate + Glycerone phosphate <=> Sedoheptulose 1,7-bisphosphate. Sedoheptulose 1,7-bisphosphate <=> Glycerone phosphate + D-Erythrose 4-phosphate (R01829, EC 4.1.2.13). Catalysed by fructose-bisphosphate aldolase, class I: L2BUCH2_00218.
9. From the product of step 7: D-Erythrose 4-phosphate + D-Fructose 6-phosphate <=> Sedoheptulose 7-phosphate + D-Glyceraldehyde 3-phosphate. Reaction R08575 (L2BUCH2_00318), as in step 7 of module M00004.
10. From the product of step 8: Sedoheptulose 1,7-bisphosphate <=> Sedoheptulose 7-phosphate. Reaction R01845. No gene is listed for this step.
11. Sedoheptulose 7-phosphate + D-Glyceraldehyde 3-phosphate <=> D-Ribose 5-phosphate + D-Xylulose 5-phosphate. Reaction R01641 (L2BUCH2_00797), as in step 6 of module M00004.
12. D-Ribose 5-phosphate <=> D-Ribulose 5-phosphate. Reaction R01056 (L2BUCH2_00216), as in step 5 of module M00004.
13. From the product of step 11: D-Xylulose 5-phosphate <=> D-Ribulose 5-phosphate. Reaction R01529 (L2BUCH2_00123), as in step 4 of module M00004.
14. D-Ribulose 5-phosphate <=> D-Ribulose 1,5-bisphosphate. Reaction R01523. No gene is listed for this step.

Riboflavin biosynthesis, plants and bacteria, GTP => riboflavin/FMN/FAD (module M00125, partly present):
1. GTP <=> 2,5-Diamino-6-(5-phospho-D-ribosylamino)pyrimidin-4(3H)-one. Reaction R00425 (L2BUCH2_00771), as in step 1 of module M00840.
2. 2,5-Diamino-6-(5-phospho-D-ribosylamino)pyrimidin-4(3H)-one <=> 5-Amino-6-(5'-phosphoribosylamino)uracil. 2,5-Diamino-6-(5-phospho-D-ribosylamino)pyrimidin-4(3H)-one + H2O <=> 5-Amino-6-(5'-phosphoribosylamino)uracil + Ammonia (R03459, EC 3.5.4.26). Catalysed by diaminohydroxyphosphoribosylaminopyrimidine deaminase / 5-amino-6-(5-phosphoribosylamino)uracil reductase: L2BUCH2_00770.
3. 5-Amino-6-(5'-phosphoribosylamino)uracil <=> 5-Amino-6-(5'-phospho-D-ribitylamino)uracil. 5-Amino-6-(5'-phospho-D-ribitylamino)uracil + NADP+ <=> 5-Amino-6-(5'-phosphoribosylamino)uracil + NADPH + H+ (R03458, EC 1.1.1.193). Catalysed by diaminohydroxyphosphoribosylaminopyrimidine deaminase / 5-amino-6-(5-phosphoribosylamino)uracil reductase: L2BUCH2_00770.
4. 5-Amino-6-(5'-phospho-D-ribitylamino)uracil <=> 5-Amino-6-(1-D-ribitylamino)uracil. Reaction R07280. No gene is listed for this step.
5. New starting compound: D-Ribulose 5-phosphate <=> L-3,4-Dihydroxybutan-2-one 4-phosphate. D-Ribulose 5-phosphate <=> L-3,4-Dihydroxybutan-2-one 4-phosphate + Formate (R07281, EC 4.1.99.12). Catalysed by 3,4-dihydroxy 2-butanone 4-phosphate synthase / GTP cyclohydrolase II: L2BUCH2_00771.
6. 5-Amino-6-(1-D-ribitylamino)uracil + L-3,4-Dihydroxybutan-2-one 4-phosphate <=> 6,7-Dimethyl-8-(D-ribityl)lumazine. 5-Amino-6-(1-D-ribitylamino)uracil + L-3,4-Dihydroxybutan-2-one 4-phosphate <=> 6,7-Dimethyl-8-(D-ribityl)lumazine + 2 H2O + Orthophosphate (R04457, EC 2.5.1.78). Catalysed by 6,7-dimethyl-8-ribityllumazine synthase: L2BUCH2_00772.
7. 6,7-Dimethyl-8-(D-ribityl)lumazine <=> Riboflavin. 2 6,7-Dimethyl-8-(D-ribityl)lumazine <=> Riboflavin + 5-Amino-6-(1-D-ribitylamino)uracil (R00066, EC 2.5.1.9). Catalysed by riboflavin synthase: L2BUCH2_00419.
8. Riboflavin <=> FMN. ATP + Riboflavin <=> ADP + FMN (R00549, EC 2.7.1.26). Catalysed by riboflavin kinase / FMN adenylyltransferase: L2BUCH2_00094.
9. FMN <=> FAD. ATP + FMN <=> Diphosphate + FAD (R00161, EC 2.7.7.2). Catalysed by riboflavin kinase / FMN adenylyltransferase: L2BUCH2_00094.

KDO2-lipid A biosynthesis, Raetz pathway, LpxL-LpxM type (module M00060, partly present):
1. UDP-N-acetyl-alpha-D-glucosamine <=> UDP-3-O-(3-hydroxytetradecanoyl)-N-acetylglucosamine. (3R)-3-Hydroxytetradecanoyl-[acyl-carrier protein] + UDP-N-acetyl-alpha-D-glucosamine <=> Acyl-carrier protein + UDP-3-O-(3-hydroxytetradecanoyl)-N-acetylglucosamine (R04567, EC 2.3.1.129). Catalysed by UDP-N-acetylglucosamine acyltransferase: L2BUCH2_00557.
2. UDP-3-O-(3-hydroxytetradecanoyl)-N-acetylglucosamine <=> UDP-3-O-(3-hydroxytetradecanoyl)-D-glucosamine. UDP-3-O-(3-hydroxytetradecanoyl)-N-acetylglucosamine + H2O <=> UDP-3-O-(3-hydroxytetradecanoyl)-D-glucosamine + Acetate (R04587, EC 3.5.1.108). Catalysed by UDP-3-O-[3-hydroxymyristoyl] N-acetylglucosamine deacetylase: L2BUCH2_00559.
3. UDP-3-O-(3-hydroxytetradecanoyl)-D-glucosamine <=> UDP-2,3-bis(3-hydroxytetradecanoyl)glucosamine. UDP-3-O-(3-hydroxytetradecanoyl)-D-glucosamine + (3R)-3-Hydroxytetradecanoyl-[acyl-carrier protein] <=> UDP-2,3-bis(3-hydroxytetradecanoyl)glucosamine + Acyl-carrier protein (R04550, EC 2.3.1.191). Catalysed by UDP-3-O-[3-hydroxymyristoyl] glucosamine N-acyltransferase: L2BUCH2_00248.
4. UDP-2,3-bis(3-hydroxytetradecanoyl)glucosamine <=> Lipid X. Reaction R04549. No gene is listed for this step.
5. UDP-2,3-bis(3-hydroxytetradecanoyl)glucosamine + Lipid X <=> Lipid A disaccharide. UDP-2,3-bis(3-hydroxytetradecanoyl)glucosamine + Lipid X <=> UDP + Lipid A disaccharide (R04606, EC 2.4.1.182). Catalysed by lipid-A-disaccharide synthase: L2BUCH2_00425.
6. Lipid A disaccharide <=> 2,3,2'3'-Tetrakis(3-hydroxytetradecanoyl)-D-glucosaminyl-1,6-beta-D-glucosamine 1,4'-bisphosphate. ATP + Lipid A disaccharide <=> ADP + 2,3,2'3'-Tetrakis(3-hydroxytetradecanoyl)-D-glucosaminyl-1,6-beta-D-glucosamine 1,4'-bisphosphate (R04657, EC 2.7.1.130). Catalysed by tetraacyldisaccharide 4'-kinase: L2BUCH2_00416.
7. 2,3,2'3'-Tetrakis(3-hydroxytetradecanoyl)-D-glucosaminyl-1,6-beta-D-glucosamine 1,4'-bisphosphate <=> 3-Deoxy-D-manno-octulosonyl-lipid IV(A). 2,3,2'3'-Tetrakis(3-hydroxytetradecanoyl)-D-glucosaminyl-1,6-beta-D-glucosamine 1,4'-bisphosphate + CMP-3-deoxy-D-manno-octulosonate <=> 3-Deoxy-D-manno-octulosonyl-lipid IV(A) + CMP (R04658, EC 2.4.99.12). Catalysed by 3-deoxy-D-manno-octulosonic-acid transferase: L2BUCH2_00211.
8. 3-Deoxy-D-manno-octulosonyl-lipid IV(A) <=> KDO2-lipid IVA. 3-Deoxy-D-manno-octulosonyl-lipid IV(A) + CMP-3-deoxy-D-manno-octulosonate <=> KDO2-lipid IVA + CMP (R05074, EC 2.4.99.13). Catalysed by 3-deoxy-D-manno-octulosonic-acid transferase: L2BUCH2_00211.
9. KDO2-lipid IVA <=> Lauroyl-KDO2-lipid IV(A). Dodecanoyl-[acyl-carrier protein] + KDO2-lipid IVA <=> Lauroyl-KDO2-lipid IV(A) + Acyl-carrier protein (R05146, EC 2.3.1.241). Catalysed by Kdo2-lipid IVA lauroyltransferase/acyltransferase: L2BUCH2_00011.
10. Lauroyl-KDO2-lipid IV(A) <=> KDO2-lipid A. Reaction R05075. No gene is listed for this step.

Gluconeogenesis, oxaloacetate => fructose-6P (module M00003, partly present):
1. Oxaloacetate <=> Phosphoenolpyruvate. GTP + Oxaloacetate <=> GDP + Phosphoenolpyruvate + CO2 (R00431, EC 4.1.1.32). Catalysed by phosphoenolpyruvate carboxykinase (GTP): L2BUCH2_00750. Alternatively: ITP + Oxaloacetate <=> IDP + Phosphoenolpyruvate + CO2 (R00726, EC 4.1.1.32). Catalysed by phosphoenolpyruvate carboxykinase (GTP): L2BUCH2_00750.
2. Phosphoenolpyruvate <=> 2-Phospho-D-glycerate. Reaction R00658 (L2BUCH2_00614), as in step 5 of module M00002.
3. 2-Phospho-D-glycerate <=> 3-Phospho-D-glycerate. Reaction R01518 (L2BUCH2_00762), as in step 4 of module M00002.
4. 3-Phospho-D-glycerate <=> 3-Phospho-D-glyceroyl phosphate. Reaction R01512 (L2BUCH2_00732), as in step 3 of module M00002.
5. 3-Phospho-D-glyceroyl phosphate <=> D-Glyceraldehyde 3-phosphate. Reaction R01061 (L2BUCH2_00531), as in step 2 of module M00002.
6. D-Glyceraldehyde 3-phosphate <=> Glycerone phosphate. Reaction R01015 (L2BUCH2_00337), as in step 1 of module M00002.
7. Glycerone phosphate + D-Glyceraldehyde 3-phosphate <=> D-Fructose 1,6-bisphosphate. Reaction R01068 (L2BUCH2_00218), as in step 5 of module M00165.
8. D-Fructose 1,6-bisphosphate <=> D-Fructose 6-phosphate. Reaction R00762. No gene is listed for this step.

C5 isoprenoid biosynthesis, non-mevalonate pathway (module M00096, partly present):
1. D-Glyceraldehyde 3-phosphate + Pyruvate <=> 1-Deoxy-D-xylulose 5-phosphate. Pyruvate + D-Glyceraldehyde 3-phosphate <=> 1-Deoxy-D-xylulose 5-phosphate + CO2 (R05636, EC 2.2.1.7). Catalysed by 1-deoxy-D-xylulose-5-phosphate synthase: L2BUCH2_00341.
2. 1-Deoxy-D-xylulose 5-phosphate <=> 2-C-Methyl-D-erythritol 4-phosphate. 2-C-Methyl-D-erythritol 4-phosphate + NADP+ <=> 1-Deoxy-D-xylulose 5-phosphate + NADPH + H+ (R05688, EC 1.1.1.267). Catalysed by 1-deoxy-D-xylulose-5-phosphate reductoisomerase: L2BUCH2_00074.
3. 2-C-Methyl-D-erythritol 4-phosphate <=> 4-(Cytidine 5'-diphospho)-2-C-methyl-D-erythritol. 2-C-Methyl-D-erythritol 4-phosphate + CTP <=> 4-(Cytidine 5'-diphospho)-2-C-methyl-D-erythritol + Diphosphate (R05633, EC 2.7.7.60). Catalysed by 2-C-methyl-D-erythritol 4-phosphate cytidylyltransferase: L2BUCH2_00481.
4. 4-(Cytidine 5'-diphospho)-2-C-methyl-D-erythritol <=> 2-Phospho-4-(cytidine 5'-diphospho)-2-C-methyl-D-erythritol. 4-(Cytidine 5'-diphospho)-2-C-methyl-D-erythritol + ATP <=> 2-Phospho-4-(cytidine 5'-diphospho)-2-C-methyl-D-erythritol + ADP (R05634, EC 2.7.1.148). Catalysed by 4-diphosphocytidyl-2-C-methyl-D-erythritol kinase: L2BUCH2_00853.
5. 2-Phospho-4-(cytidine 5'-diphospho)-2-C-methyl-D-erythritol <=> 2-C-Methyl-D-erythritol 2,4-cyclodiphosphate. 2-Phospho-4-(cytidine 5'-diphospho)-2-C-methyl-D-erythritol <=> 2-C-Methyl-D-erythritol 2,4-cyclodiphosphate + CMP (R05637, EC 4.6.1.12). Catalysed by 2-C-methyl-D-erythritol 2,4-cyclodiphosphate synthase: L2BUCH2_00452.
6. 2-C-Methyl-D-erythritol 2,4-cyclodiphosphate <=> 1-Hydroxy-2-methyl-2-butenyl 4-diphosphate. 2-C-Methyl-D-erythritol 2,4-cyclodiphosphate + 2 Reduced ferredoxin <=> 1-Hydroxy-2-methyl-2-butenyl 4-diphosphate + H2O + 2 Oxidized ferredoxin (R08689, EC 1.17.7.1). Catalysed by (E)-4-hydroxy-3-methylbut-2-enyl-diphosphate synthase: L2BUCH2_00059. Alternatively: 1-Hydroxy-2-methyl-2-butenyl 4-diphosphate + H2O + Oxidized flavodoxin <=> 2-C-Methyl-D-erythritol 2,4-cyclodiphosphate + Reduced flavodoxin (R10859, EC 1.17.7.3). Catalysed by (E)-4-hydroxy-3-methylbut-2-enyl-diphosphate synthase: L2BUCH2_00059.
7. 1-Hydroxy-2-methyl-2-butenyl 4-diphosphate <=> Isopentenyl diphosphate. 1-Hydroxy-2-methyl-2-butenyl 4-diphosphate + 2 Reduced ferredoxin + 2 H+ <=> Isopentenyl diphosphate + 2 Oxidized ferredoxin + H2O (R05884, EC 1.17.7.4). Catalysed by 4-hydroxy-3-methylbut-2-en-1-yl diphosphate reductase: L2BUCH2_00916.
8. Isopentenyl diphosphate <=> Dimethylallyl diphosphate. Reaction R01123. No gene is listed for this step.

Pimeloyl-ACP biosynthesis, BioC-BioH pathway, malonyl-ACP => pimeloyl-ACP (module M00572, partly present):
1. Malonyl-[acyl-carrier protein] <=> Malonyl-[acp] methyl ester. Reaction R09543. No gene is listed for this step.
2. Malonyl-[acp] methyl ester <=> 3-Ketoglutaryl-[acp] methyl ester. Malonyl-[acp] methyl ester + Malonyl-[acyl-carrier protein] <=> 3-Ketoglutaryl-[acp] methyl ester + CO2 + Acyl-carrier protein (R10115, EC 2.3.1.179). Catalysed by 3-oxoacyl-[acyl-carrier-protein] synthase II: L2BUCH2_00818.
3. 3-Ketoglutaryl-[acp] methyl ester <=> 3-Hydroxyglutaryl-[acp] methyl ester. 3-Ketoglutaryl-[acp] methyl ester + NADPH + H+ <=> 3-Hydroxyglutaryl-[acp] methyl ester + NADP+ (R10116, EC 1.1.1.100). Catalysed by 3-oxoacyl-[acyl-carrier protein] reductase: L2BUCH2_00242.
4. 3-Hydroxyglutaryl-[acp] methyl ester <=> Enoylglutaryl-[acp] methyl ester. 3-Hydroxyglutaryl-[acp] methyl ester <=> Enoylglutaryl-[acp] methyl ester + H2O (R10117, EC 4.2.1.59). Catalysed by 3-hydroxyacyl-[acyl-carrier-protein] dehydratase: L2BUCH2_00558.
5. Enoylglutaryl-[acp] methyl ester <=> Glutaryl-[acp] methyl ester. Enoylglutaryl-[acp] methyl ester + NADPH + H+ <=> Glutaryl-[acp] methyl ester + NADP+ (R10118, EC 1.3.1.10). Catalysed by enoyl-[acyl-carrier protein] reductase I: L2BUCH2_00105.
6. Glutaryl-[acp] methyl ester <=> 3-Ketopimeloyl-[acp] methyl ester. Glutaryl-[acp] methyl ester + Malonyl-[acyl-carrier protein] <=> 3-Ketopimeloyl-[acp] methyl ester + CO2 + Acyl-carrier protein (R10119, EC 2.3.1.179). Catalysed by 3-oxoacyl-[acyl-carrier-protein] synthase II: L2BUCH2_00818.
7. 3-Ketopimeloyl-[acp] methyl ester <=> 3-Hydroxypimeloyl-[acp] methyl ester. 3-Ketopimeloyl-[acp] methyl ester + NADPH + H+ <=> 3-Hydroxypimeloyl-[acp] methyl ester + NADP+ (R10120, EC 1.1.1.100). Catalysed by 3-oxoacyl-[acyl-carrier protein] reductase: L2BUCH2_00242.
8. 3-Hydroxypimeloyl-[acp] methyl ester <=> Enoylpimeloyl-[acp] methyl ester. 3-Hydroxypimeloyl-[acp] methyl ester <=> Enoylpimeloyl-[acp] methyl ester + H2O (R10121, EC 4.2.1.59). Catalysed by 3-hydroxyacyl-[acyl-carrier-protein] dehydratase: L2BUCH2_00558.
9. Enoylpimeloyl-[acp] methyl ester <=> Pimeloyl-[acyl-carrier protein] methyl ester. Enoylpimeloyl-[acp] methyl ester + NADPH + H+ <=> Pimeloyl-[acyl-carrier protein] methyl ester + NADP+ (R10122, EC 1.3.1.10). Catalysed by enoyl-[acyl-carrier protein] reductase I: L2BUCH2_00105.
10. Pimeloyl-[acyl-carrier protein] methyl ester <=> Pimeloyl-[acyl-carrier protein]. Reaction R09725. No gene is listed for this step.

Heme biosynthesis, bacteria, glutamyl-tRNA => coproporphyrin III => heme (module M00926, partly present):
1. L-Glutamyl-tRNA(Glu) <=> (S)-4-Amino-5-oxopentanoate. Reaction R04109 (L2BUCH2_00696), as in step 2 of module M00121.
2. (S)-4-Amino-5-oxopentanoate <=> 5-Aminolevulinate. Reaction R02272 (L2BUCH2_00213), as in step 3 of module M00121.
3. 5-Aminolevulinate <=> Porphobilinogen. Reaction R00036 (L2BUCH2_00664), as in step 4 of module M00121.
4. Porphobilinogen <=> Hydroxymethylbilane. Reaction R00084 (L2BUCH2_00304), as in step 5 of module M00121.
5. Hydroxymethylbilane <=> Uroporphyrinogen III. Reaction R03165 (L2BUCH2_00451), as in step 6 of module M00121.
6. Uroporphyrinogen III <=> Coproporphyrinogen III. Reaction R03197 (L2BUCH2_00791), as in step 7 of module M00121.
7. Coproporphyrinogen III <=> Coproporphyrin III. Coproporphyrinogen III + 3 Oxygen <=> Coproporphyrin III + 3 Hydrogen peroxide (R04178, EC 1.3.3.15). Catalysed by protoporphyrinogen/coproporphyrinogen III oxidase: L2BUCH2_00789.
8. Coproporphyrin III <=> Fe-coproporphyrin III. Fe-coproporphyrin III + 2 H+ <=> Coproporphyrin III + Fe2+ (R11329, EC 4.99.1.9). Catalysed by protoporphyrin/coproporphyrin ferrochelatase: L2BUCH2_00509.
9. Fe-coproporphyrin III <=> Heme. Reaction R11522. No gene is listed for this step.

Lysine biosynthesis, DAP aminotransferase pathway, aspartate => lysine (module M00527, partly present):
1. L-Aspartate <=> 4-Phospho-L-aspartate. ATP + L-Aspartate <=> ADP + 4-Phospho-L-aspartate (R00480, EC 2.7.2.4). Catalysed by aspartate kinase: L2BUCH2_00375.
2. 4-Phospho-L-aspartate <=> L-Aspartate 4-semialdehyde. L-Aspartate 4-semialdehyde + Orthophosphate + NADP+ <=> 4-Phospho-L-aspartate + NADPH + H+ (R02291, EC 1.2.1.11). Catalysed by aspartate-semialdehyde dehydrogenase: L2BUCH2_00376.
3. L-Aspartate 4-semialdehyde <=> (2S,4S)-4-Hydroxy-2,3,4,5-tetrahydrodipicolinate. L-Aspartate 4-semialdehyde + Pyruvate <=> (2S,4S)-4-Hydroxy-2,3,4,5-tetrahydrodipicolinate + H2O (R10147, EC 4.3.3.7). Catalysed by 4-hydroxy-tetrahydrodipicolinate synthase: L2BUCH2_00374.
4. (2S,4S)-4-Hydroxy-2,3,4,5-tetrahydrodipicolinate <=> 2,3,4,5-Tetrahydrodipicolinate. 2,3,4,5-Tetrahydrodipicolinate + NAD+ + H2O <=> (2S,4S)-4-Hydroxy-2,3,4,5-tetrahydrodipicolinate + NADH + H+ (R04198, EC 1.17.1.8). Catalysed by 4-hydroxy-tetrahydrodipicolinate reductase: L2BUCH2_00377. Alternatively: 2,3,4,5-Tetrahydrodipicolinate + NADP+ + H2O <=> (2S,4S)-4-Hydroxy-2,3,4,5-tetrahydrodipicolinate + NADPH + H+ (R04199, EC 1.17.1.8). Catalysed by 4-hydroxy-tetrahydrodipicolinate reductase: L2BUCH2_00377.
5. 2,3,4,5-Tetrahydrodipicolinate <=> LL-2,6-Diaminoheptanedioate. LL-2,6-Diaminoheptanedioate + 2-Oxoglutarate <=> 2,3,4,5-Tetrahydrodipicolinate + L-Glutamate + H2O (R07613, EC 2.6.1.83). Catalysed by LL-diaminopimelate aminotransferase: L2BUCH2_00404.
6. LL-2,6-Diaminoheptanedioate <=> meso-2,6-Diaminoheptanedioate (R02735, EC 5.1.1.7). Catalysed by diaminopimelate epimerase: L2BUCH2_00448.
7. meso-2,6-Diaminoheptanedioate <=> L-Lysine. Reaction R00451. No gene is listed for this step.

Pyrimidine deoxyribonucleotide biosynthesis, UDP => dTTP (module M00938, partly present):
1. UDP <=> dUDP. Reaction R02018 (L2BUCH2_00880, L2BUCH2_00881), as in step 7 of module M00053.
2. dUDP <=> dUTP. Reaction R02331 (L2BUCH2_00525), as in step 8 of module M00053.
3. dUTP <=> dUMP. dUTP + H2O <=> dUMP + Diphosphate (R02100, EC 3.6.1.23). Catalysed by dUTP diphosphatase: L2BUCH2_00297.
4. dUMP <=> dTMP. Reaction R02101 or R06613. No gene is listed for this step.
5. dTMP <=> dTDP. ATP + dTMP <=> ADP + dTDP (R02094, EC 2.7.4.9). Catalysed by dTMP kinase: L2BUCH2_00189.
6. dTDP <=> dTTP. ATP + dTDP <=> ADP + dTTP (R02093, EC 2.7.4.6). Catalysed by nucleoside-diphosphate kinase: L2BUCH2_00525.

Adenine ribonucleotide degradation, AMP => Urate (module M00958, partly present):
1. AMP <=> IMP. Reaction R00181. No gene is listed for this step.
2. IMP <=> Inosine. IMP + H2O <=> Inosine + Orthophosphate (R01126, EC 3.1.3.5). Catalysed by 5'/3'-nucleotidase: L2BUCH2_00221.
3. From the substrate of step 1: AMP <=> Adenosine. AMP + H2O <=> Adenosine + Orthophosphate (R00183, EC 3.1.3.5). Catalysed by 5'/3'-nucleotidase: L2BUCH2_00221.
4. Adenosine <=> Inosine. Adenosine + H2O <=> Inosine + Ammonia (R01560, EC 3.5.4.4). Catalysed by purine-nucleoside/S-methyl-5'-thioadenosine phosphorylase / adenosine deaminase: L2BUCH2_00058.
5. Inosine <=> Hypoxanthine. Inosine + Orthophosphate <=> Hypoxanthine + alpha-D-Ribose 1-phosphate (R01863, EC 2.4.2.1). Catalysed by purine-nucleoside/S-methyl-5'-thioadenosine phosphorylase / adenosine deaminase: L2BUCH2_00058.
6. Hypoxanthine <=> Xanthine. Reaction R01768 or R01769. No gene is listed for this step.
7. Xanthine <=> Urate. Reaction R02103 or R02107. No gene is listed for this step.

C10-C20 isoprenoid biosynthesis, bacteria (module M00364, partly present):
1. Dimethylallyl diphosphate + Isopentenyl diphosphate <=> Geranyl diphosphate. Dimethylallyl diphosphate + Isopentenyl diphosphate <=> Diphosphate + Geranyl diphosphate (R01658, EC 2.5.1.1). Catalysed by geranylgeranyl diphosphate synthase, type II: L2BUCH2_00658.
2. Geranyl diphosphate + Isopentenyl diphosphate <=> trans,trans-Farnesyl diphosphate. Geranyl diphosphate + Isopentenyl diphosphate <=> Diphosphate + trans,trans-Farnesyl diphosphate (R02003, EC 2.5.1.10). Catalysed by geranylgeranyl diphosphate synthase, type II: L2BUCH2_00658.
3. trans,trans-Farnesyl diphosphate + Isopentenyl diphosphate <=> Geranylgeranyl diphosphate. trans,trans-Farnesyl diphosphate + Isopentenyl diphosphate <=> Diphosphate + Geranylgeranyl diphosphate (R02061, EC 2.5.1.29). Catalysed by geranylgeranyl diphosphate synthase, type II: L2BUCH2_00658.

CMP-KDO biosynthesis, ribulose-5P => CMP-KDO (module M00063, partly present):
1. D-Ribulose 5-phosphate <=> D-Arabinose 5-phosphate. D-Arabinose 5-phosphate <=> D-Ribulose 5-phosphate (R01530, EC 5.3.1.13). Catalysed by arabinose-5-phosphate isomerase: L2BUCH2_00413.
2. D-Arabinose 5-phosphate <=> 3-Deoxy-D-manno-octulosonate 8-phosphate. 3-Deoxy-D-manno-octulosonate 8-phosphate + Orthophosphate <=> Phosphoenolpyruvate + D-Arabinose 5-phosphate + H2O (R03254, EC 2.5.1.55). Catalysed by 2-dehydro-3-deoxyphosphooctonate aldolase (KDO 8-P synthase): L2BUCH2_00688.
3. 3-Deoxy-D-manno-octulosonate 8-phosphate <=> 3-Deoxy-D-manno-octulosonate. Reaction R03350. No gene is listed for this step.
4. 3-Deoxy-D-manno-octulosonate <=> CMP-3-deoxy-D-manno-octulosonate. CTP + 3-Deoxy-D-manno-octulosonate <=> Diphosphate + CMP-3-deoxy-D-manno-octulosonate (R03351, EC 2.7.7.38). Catalysed by 3-deoxy-manno-octulosonate cytidylyltransferase (CMP-KDO synthetase): L2BUCH2_00183.

C1-unit interconversion, prokaryotes (module M00140, partly present):
1. Tetrahydrofolate <=> 5,10-Methylenetetrahydrofolate. 5,10-Methylenetetrahydrofolate + Glycine + H2O <=> Tetrahydrofolate + L-Serine (R00945, EC 2.1.2.1). Catalysed by glycine hydroxymethyltransferase: L2BUCH2_00450.
2. 5,10-Methylenetetrahydrofolate <=> 5,10-Methenyltetrahydrofolate. 5,10-Methylenetetrahydrofolate + NADP+ <=> 5,10-Methenyltetrahydrofolate + NADPH (R01220, EC 1.5.1.5). Catalysed by methylenetetrahydrofolate dehydrogenase (NADP+) / methenyltetrahydrofolate cyclohydrolase: L2BUCH2_00081.
3. 5,10-Methenyltetrahydrofolate <=> 10-Formyltetrahydrofolate. 5,10-Methenyltetrahydrofolate + H2O <=> 10-Formyltetrahydrofolate + H+ (R01655, EC 3.5.4.9). Catalysed by methylenetetrahydrofolate dehydrogenase (NADP+) / methenyltetrahydrofolate cyclohydrolase: L2BUCH2_00081.
4. 10-Formyltetrahydrofolate <=> Tetrahydrofolate. Reaction R00943. No gene is listed for this step.

Adenine ribonucleotide biosynthesis, IMP => ADP,ATP (module M00049, partly present):
1. IMP <=> N6-(1,2-Dicarboxyethyl)-AMP. Reaction R01135. No gene is listed for this step.
2. N6-(1,2-Dicarboxyethyl)-AMP <=> AMP. Reaction R01083. No gene is listed for this step.
3. AMP <=> ADP. ATP + AMP <=> 2 ADP (R00127, EC 2.7.4.3). Catalysed by adenylate kinase: L2BUCH2_00130.
4. ADP <=> ATP. ATP + NDP <=> ADP + Nucleoside triphosphate (R00331, EC 2.7.4.6). Catalysed by nucleoside-diphosphate kinase: L2BUCH2_00525.

Guanine ribonucleotide biosynthesis, IMP => GDP,GTP (module M00050, partly present):
1. IMP <=> Xanthosine 5'-phosphate. Reaction R01130. No gene is listed for this step.
2. Xanthosine 5'-phosphate <=> GMP. Reaction R01230 or R01231. No gene is listed for this step.
3. GMP <=> GDP. ATP + GMP <=> ADP + GDP (R00332, EC 2.7.4.8). Catalysed by guanylate kinase: L2BUCH2_00032.
4. GDP <=> GTP. ATP + GDP <=> ADP + GTP (R00330, EC 2.7.4.6). Catalysed by nucleoside-diphosphate kinase: L2BUCH2_00525.

Triacylglycerol biosynthesis (module M00089, partly present):
1. sn-Glycerol 3-phosphate <=> 1-Acyl-sn-glycerol 3-phosphate. sn-Glycerol 3-phosphate + Acyl-CoA <=> 1-Acyl-sn-glycerol 3-phosphate + CoA (R00851, EC 2.3.1.15). Catalysed by glycerol-3-phosphate O-acyltransferase: L2BUCH2_00857.
2. 1-Acyl-sn-glycerol 3-phosphate <=> Phosphatidate. Phosphatidate + CoA <=> 1-Acyl-sn-glycerol 3-phosphate + Acyl-CoA (R02241, EC 2.3.1.51). Catalysed by 1-acyl-sn-glycerol-3-phosphate acyltransferase: L2BUCH2_00472, L2BUCH2_00823.
3. Phosphatidate <=> 1,2-Diacyl-sn-glycerol. Reaction R02239. No gene is listed for this step.
4. 1,2-Diacyl-sn-glycerol <=> Triacylglycerol. Reaction R02251. No gene is listed for this step.

Lipoic acid biosynthesis, plants and bacteria, octanoyl-ACP => dihydrolipoyl-E2/H (module M00881, partly present):
1. Octanoyl-[acp] <=> [Lipoyl-carrier protein E2]-N6-octanoyl-L-lysine. Reaction R12427. No gene is listed for this step.
2. [Lipoyl-carrier protein E2]-N6-octanoyl-L-lysine <=> Enzyme N6-(dihydrolipoyl)lysine. [Lipoyl-carrier protein E2]-N6-octanoyl-L-lysine + [Fe-S] cluster scaffold protein carrying a [4Fe-4S]2+ cluster + 2 S-Adenosyl-L-methionine + 2 Reduced [2Fe-2S] ferredoxin + 8 H+ <=> Enzyme N6-(dihydrolipoyl)lysine + [Fe-S] cluster scaffold protein + 2 Hydrogen sulfide + 4 Fe2+ + 2 L-Methionine + 2 5'-Deoxyadenosine + 2 Oxidized [2Fe-2S] ferredoxin (R12423, EC 2.8.1.8). Catalysed by lipoyl synthase: L2BUCH2_00585.
3. From the substrate of step 1: Octanoyl-[acp] <=> [Glycine cleavage system H]-N6-octanoyl-L-lysine. Reaction R12428. No gene is listed for this step.
4. [Glycine cleavage system H]-N6-octanoyl-L-lysine <=> Dihydrolipoylprotein. [Glycine cleavage system H]-N6-octanoyl-L-lysine + [Fe-S] cluster scaffold protein carrying a [4Fe-4S]2+ cluster + 2 S-Adenosyl-L-methionine + 2 Reduced [2Fe-2S] ferredoxin + 8 H+ <=> Dihydrolipoylprotein + [Fe-S] cluster scaffold protein + 2 Hydrogen sulfide + 4 Fe2+ + 2 L-Methionine + 2 5'-Deoxyadenosine + 2 Oxidized [2Fe-2S] ferredoxin (R12424, EC 2.8.1.8). Catalysed by lipoyl synthase: L2BUCH2_00585.

Guanine ribonucleotide degradation, GMP => Urate (module M00959, partly present):
1. GMP <=> Guanosine. GMP + H2O <=> Guanosine + Orthophosphate (R01227, EC 3.1.3.5). Catalysed by 5'/3'-nucleotidase: L2BUCH2_00221.
2. Guanosine <=> Guanine. Guanosine + Orthophosphate <=> Guanine + alpha-D-Ribose 1-phosphate (R02147, EC 2.4.2.1). Catalysed by purine-nucleoside/S-methyl-5'-thioadenosine phosphorylase / adenosine deaminase: L2BUCH2_00058.
3. Guanine <=> Xanthine. Reaction R01676. No gene is listed for this step.
4. Xanthine <=> Urate. Reaction R02103 or R02107. No gene is listed for this step.

Further reactions:
- 5'-Methylthioadenosine <=> S-Methyl-5-thio-D-ribose 1-phosphate. 5'-Methylthioadenosine + Orthophosphate <=> Adenine + S-Methyl-5-thio-D-ribose 1-phosphate (R01402, EC 2.4.2.28). Catalysed by purine-nucleoside/S-methyl-5'-thioadenosine phosphorylase / adenosine deaminase: L2BUCH2_00058.
- trans-Anhydromevalonate 5-phosphate <=> Isopentenyl phosphate. trans-Anhydromevalonate 5-phosphate <=> Isopentenyl phosphate + CO2 (R12895, EC 4.1.1.126). Catalysed by flavin prenyltransferase: L2BUCH2_00223.
- D-Fructose 6-phosphate <=> D-Fructose 1,6-bisphosphate. ATP + D-Fructose 6-phosphate <=> ADP + D-Fructose 1,6-bisphosphate (R00756, EC 2.7.1.11). Catalysed by 6-phosphofructokinase 1: L2BUCH2_00206.
- Glycine <=> Ammonia. Glycine + Tetrahydrofolate + NAD+ <=> 5,10-Methylenetetrahydrofolate + Ammonia + CO2 + NADH + H+ (R01221, EC 1.4.1.27). Catalysed by dihydrolipoyl dehydrogenase: L2BUCH2_00584; glycine cleavage system H protein: L2BUCH2_00287.
- Demethylmenaquinol <=> Menaquinol. Demethylmenaquinol + S-Adenosyl-L-methionine <=> Menaquinol + S-Adenosyl-L-homocysteine (R09736, EC 2.1.1.163). Catalysed by demethylmenaquinone methyltransferase / 2-methoxy-6-polyprenyl-1,4-benzoquinol methylase: L2BUCH2_00446.
- 4-Hydroxybenzoate + all-trans-Polyprenyl diphosphate <=> 4-Hydroxy-3-polyprenylbenzoate. all-trans-Polyprenyl diphosphate + 4-Hydroxybenzoate <=> 4-Hydroxy-3-polyprenylbenzoate + Diphosphate (R05000, EC 2.5.1.39). Catalysed by 4-hydroxybenzoate polyprenyltransferase: L2BUCH2_00222.
- 4-Hydroxy-3-polyprenylbenzoate <=> 2-Polyprenylphenol. 2-Polyprenylphenol + CO2 <=> 4-Hydroxy-3-polyprenylbenzoate (R04985, EC 4.1.1.98). Catalysed by flavin prenyltransferase: L2BUCH2_00223.
- 2-Methoxy-6-all-trans-polyprenyl-1,4-benzoquinol <=> 5-Methoxy-2-methyl-3-(all-trans-polyprenyl)benzene-1,4-diol. S-Adenosyl-L-methionine + 2-Methoxy-6-all-trans-polyprenyl-1,4-benzoquinol <=> S-Adenosyl-L-homocysteine + 5-Methoxy-2-methyl-3-(all-trans-polyprenyl)benzene-1,4-diol (R09737, EC 2.1.1.201). Catalysed by demethylmenaquinone methyltransferase / 2-methoxy-6-polyprenyl-1,4-benzoquinol methylase: L2BUCH2_00446.
- 4-Methyl-2-oxopentanoate + Thiamin diphosphate <=> 3-Methyl-1-hydroxybutyl-ThPP + CO2 (R07601, EC 1.2.4.4). Catalysed by 2-oxoisovalerate dehydrogenase E1 component: L2BUCH2_00351.
- 3-Methyl-1-hydroxybutyl-ThPP + Enzyme N6-(lipoyl)lysine <=> [Dihydrolipoyllysine-residue (2-methylpropanoyl)transferase] S-(3-methylbutanoyl)dihydrolipoyllysine + Thiamin diphosphate (R07602, EC 1.2.4.4). Catalysed by 2-oxoisovalerate dehydrogenase E1 component: L2BUCH2_00351.
- D-Mannose 6-phosphate <=> D-Mannose 1-phosphate (R01818, EC 5.4.2.8). Catalysed by phosphomannomutase: L2BUCH2_00300.
- Oxaloacetate <=> L-Aspartate. L-Aspartate + 2-Oxoglutarate <=> Oxaloacetate + L-Glutamate (R00355, EC 2.6.1.1). Catalysed by aspartate aminotransferase: L2BUCH2_00669.
- Anthraniloyl-CoA <=> 2-Methylquinolin-4-ol. Anthraniloyl-CoA + 2 Malonyl-CoA <=> 2-Methylquinolin-4-ol + 3 CO2 + 3 CoA (R12049, EC 2.3.1.-). Catalysed by acyl carrier protein: L2BUCH2_00241.
- Indoleglycerol phosphate <=> Indole. Indoleglycerol phosphate <=> Indole + D-Glyceraldehyde 3-phosphate (R02340, EC 4.2.1.20). Catalysed by tryptophan synthase alpha chain: L2BUCH2_00171; tryptophan synthase beta chain: L2BUCH2_00170.
- Pimeloyl-[acyl-carrier protein] <=> 8-Amino-7-oxononanoate. Pimeloyl-[acyl-carrier protein] + L-Alanine <=> 8-Amino-7-oxononanoate + Acyl-carrier protein + CO2 (R10124, EC 2.3.1.47). Catalysed by 8-amino-7-oxononanoate synthase: L2BUCH2_00825.
- Pimeloyl-CoA <=> 8-Amino-7-oxononanoate. Pimeloyl-CoA + L-Alanine <=> 8-Amino-7-oxononanoate + CoA + CO2 (R03210, EC 2.3.1.47). Catalysed by 8-amino-7-oxononanoate synthase: L2BUCH2_00825.
- Starch <=> Maltodextrin. Starch + n H2O <=> (n+1) Maltodextrin (R11261, EC 3.2.1.68). Catalysed by isoamylase: L2BUCH2_00044.
- 3-[(1-Carboxyvinyl)oxy]benzoate <=> 6-Amino-6-deoxyfutalosine. S-Adenosyl-L-methionine + 3-[(1-Carboxyvinyl)oxy]benzoate + H2O <=> 6-Amino-6-deoxyfutalosine + L-Methionine + HCO3- (R10667, EC 2.5.1.120). Catalysed by aminodeoxyfutalosine synthase: L2BUCH2_00444.
- Dehypoxanthine futalosine <=> Cyclic dehypoxanthine futalosine. Dehypoxanthine futalosine + S-Adenosyl-L-methionine <=> Cyclic dehypoxanthine futalosine + 5'-Deoxyadenosine + L-Methionine (R08588, EC 1.21.98.1). Catalysed by cyclic dehypoxanthinyl futalosine synthase: L2BUCH2_00815.
- Indoleglycerol phosphate <=> L-Tryptophan. L-Serine + Indoleglycerol phosphate <=> L-Tryptophan + D-Glyceraldehyde 3-phosphate + H2O (R02722, EC 4.2.1.20). Catalysed by tryptophan synthase alpha chain: L2BUCH2_00171; tryptophan synthase beta chain: L2BUCH2_00170.
- (2R)-3-Sulfolactate <=> 3-Sulfopyruvate. (2R)-3-Sulfolactate + NAD+ <=> 3-Sulfopyruvate + NADH + H+ (R07136, EC 1.1.1.37). Catalysed by malate dehydrogenase: L2BUCH2_00389.
- L-Tyrosine <=> 3-(4-Hydroxyphenyl)pyruvate. L-Tyrosine + 2-Oxoglutarate <=> 3-(4-Hydroxyphenyl)pyruvate + L-Glutamate (R00734, EC 2.6.1.1). Catalysed by aspartate aminotransferase: L2BUCH2_00669.
